Metabolic pathways - Bartonella elizabethae (part 2 of 4)
KEGG pathway bez01100
Organism: Bartonella elizabethae (Prokaryotes > Bacteria > Alphaproteobacteria > Bartonella)
Derived from the reference map by orthology, which does not show that the pathway is active here.

Pyrimidine ribonucleotide biosynthesis, UMP => UDP/UTP,CDP/CTP (module M00052, complete in this genome)
(3) UTP <=> CTP. ATP + UTP + Ammonia <=> ADP + Orthophosphate + CTP (R00571, EC 6.3.4.2). Catalysed by CTP synthase: pyrG (NCTC12898_00504). Alternatively: ATP + UTP + L-Glutamine + H2O <=> ADP + Orthophosphate + CTP + L-Glutamate (R00573, EC 6.3.4.2). Catalysed by CTP synthase: pyrG.
(4) CTP <=> CDP. ATP + CDP <=> ADP + CTP (R00570, EC 2.7.4.6). Catalysed by nucleoside-diphosphate kinase: ndk.

Pentose phosphate pathway, non-oxidative phase, fructose-6P => ribose-5P (module M00007, complete in this genome)
(1) D-Fructose 6-phosphate + D-Glyceraldehyde 3-phosphate <=> D-Erythrose 4-phosphate + D-Xylulose 5-phosphate (R01067, EC 2.2.1.1). Catalysed by transketolase: tktA (NCTC12898_01445).
(2) D-Erythrose 4-phosphate + D-Fructose 6-phosphate <=> Sedoheptulose 7-phosphate + D-Glyceraldehyde 3-phosphate. Sedoheptulose 7-phosphate + D-Glyceraldehyde 3-phosphate <=> D-Erythrose 4-phosphate + D-Fructose 6-phosphate (R08575, EC 2.2.1.2). Catalysed by transaldolase: tal (NCTC12898_01475).
(3) Sedoheptulose 7-phosphate + D-Glyceraldehyde 3-phosphate <=> D-Ribose 5-phosphate + D-Xylulose 5-phosphate (R01641, EC 2.2.1.1). Catalysed by transketolase: tktA.
(4) D-Xylulose 5-phosphate <=> D-Ribulose 5-phosphate. D-Ribulose 5-phosphate <=> D-Xylulose 5-phosphate (R01529, EC 5.1.3.1). Catalysed by ribulose-phosphate 3-epimerase: rpe (NCTC12898_00613).
(5) D-Ribulose 5-phosphate <=> D-Ribose 5-phosphate. D-Ribose 5-phosphate <=> D-Ribulose 5-phosphate (R01056, EC 5.3.1.6). Catalysed by ribose 5-phosphate isomerase A: rpiA (NCTC12898_00790).

Coenzyme A biosynthesis, pantothenate => CoA (module M00120, complete in this genome)
(1) Pantothenate <=> D-4'-Phosphopantothenate. ATP + Pantothenate <=> ADP + D-4'-Phosphopantothenate (R03018, EC 2.7.1.33). Catalysed by type I pantothenate kinase: coaA (NCTC12898_00096).
(2) D-4'-Phosphopantothenate <=> (R)-4'-Phosphopantothenoyl-L-cysteine. CTP + D-4'-Phosphopantothenate + L-Cysteine <=> CMP + Diphosphate + (R)-4'-Phosphopantothenoyl-L-cysteine (R04231, EC 6.3.2.5). Catalysed by phosphopantothenoylcysteine decarboxylase / phosphopantothenate---cysteine ligase: coaBC (NCTC12898_01655).
(3) (R)-4'-Phosphopantothenoyl-L-cysteine <=> Pantetheine 4'-phosphate. (R)-4'-Phosphopantothenoyl-L-cysteine <=> Pantetheine 4'-phosphate + CO2 (R03269, EC 4.1.1.36). Catalysed by phosphopantothenoylcysteine decarboxylase / phosphopantothenate---cysteine ligase: coaBC.
(4) Pantetheine 4'-phosphate <=> Dephospho-CoA. ATP + Pantetheine 4'-phosphate <=> Diphosphate + Dephospho-CoA (R03035, EC 2.7.7.3). Catalysed by pantetheine-phosphate adenylyltransferase: coaD (NCTC12898_00898).
(5) Dephospho-CoA <=> CoA. ATP + Dephospho-CoA <=> ADP + CoA (R00130, EC 2.7.1.24). Catalysed by dephospho-CoA kinase: coaE (NCTC12898_01624).

Adenine ribonucleotide biosynthesis, IMP => ADP,ATP (module M00049, complete in this genome)
(1) IMP <=> N6-(1,2-Dicarboxyethyl)-AMP. GTP + IMP + L-Aspartate <=> GDP + Orthophosphate + N6-(1,2-Dicarboxyethyl)-AMP (R01135, EC 6.3.4.4). Catalysed by adenylosuccinate synthase: purA (NCTC12898_00218).
(2) N6-(1,2-Dicarboxyethyl)-AMP <=> AMP. N6-(1,2-Dicarboxyethyl)-AMP <=> Fumarate + AMP (R01083, EC 4.3.2.2). Catalysed by adenylosuccinate lyase: purB.
(3) AMP <=> ADP. ATP + AMP <=> 2 ADP (R00127, EC 2.7.4.3). Catalysed by adenylate kinase: adk (NCTC12898_00938).
(4) ADP <=> ATP. ATP + NDP <=> ADP + Nucleoside triphosphate (R00331, EC 2.7.4.6). Catalysed by nucleoside-diphosphate kinase: ndk.

C1-unit interconversion, prokaryotes (module M00140, complete in this genome)
(1) Tetrahydrofolate <=> 5,10-Methylenetetrahydrofolate. 5,10-Methylenetetrahydrofolate + Glycine + H2O <=> Tetrahydrofolate + L-Serine (R00945, EC 2.1.2.1). Catalysed by glycine hydroxymethyltransferase: glyA2 (NCTC12898_00646).
(2) 5,10-Methylenetetrahydrofolate <=> 5,10-Methenyltetrahydrofolate. 5,10-Methylenetetrahydrofolate + NADP+ <=> 5,10-Methenyltetrahydrofolate + NADPH (R01220, EC 1.5.1.5). Catalysed by methylenetetrahydrofolate dehydrogenase (NADP+) / methenyltetrahydrofolate cyclohydrolase: folD (NCTC12898_00244).
(3) 5,10-Methenyltetrahydrofolate <=> 10-Formyltetrahydrofolate. 5,10-Methenyltetrahydrofolate + H2O <=> 10-Formyltetrahydrofolate + H+ (R01655, EC 3.5.4.9). Catalysed by methylenetetrahydrofolate dehydrogenase (NADP+) / methenyltetrahydrofolate cyclohydrolase: folD.
(4) 10-Formyltetrahydrofolate <=> Tetrahydrofolate. Tetrahydrofolate + Formate + ATP <=> ADP + Orthophosphate + 10-Formyltetrahydrofolate (R00943, EC 6.3.4.3). Catalysed by formate--tetrahydrofolate ligase: fhs (NCTC12898_00017).

Entner-Doudoroff pathway, glucose-6P => glyceraldehyde-3P + pyruvate (module M00008, complete in this genome)
(1) beta-D-Glucose 6-phosphate <=> D-Glucono-1,5-lactone 6-phosphate. beta-D-Glucose 6-phosphate + NADP+ <=> D-Glucono-1,5-lactone 6-phosphate + NADPH + H+ (R02736, EC 1.1.1.363, 1.1.1.49). Catalysed by glucose-6-phosphate 1-dehydrogenase: zwf (NCTC12898_00241).
(2) D-Glucono-1,5-lactone 6-phosphate <=> 6-Phospho-D-gluconate. D-Glucono-1,5-lactone 6-phosphate + H2O <=> 6-Phospho-D-gluconate (R02035, EC 3.1.1.31). Catalysed by 6-phosphogluconolactonase: pgl (NCTC12898_00242).
(3) 6-Phospho-D-gluconate <=> 2-Dehydro-3-deoxy-6-phospho-D-gluconate. 6-Phospho-D-gluconate <=> 2-Dehydro-3-deoxy-6-phospho-D-gluconate + H2O (R02036, EC 4.2.1.12). Catalysed by phosphogluconate dehydratase: ilvD_1 (NCTC12898_00243).
(4) 2-Dehydro-3-deoxy-6-phospho-D-gluconate <=> D-Glyceraldehyde 3-phosphate + Pyruvate (R05605, EC 4.1.2.14). Catalysed by 2-dehydro-3-deoxyphosphogluconate aldolase / (4S)-4-hydroxy-2-oxoglutarate aldolase: eda (NCTC12898_01148).

Glycine cleavage system (module M00621, complete in this genome)
(1) Glycine + Lipoylprotein <=> [Protein]-S8-aminomethyldihydrolipoyllysine + CO2 (R03425, EC 1.4.4.2). Catalysed by glycine cleavage system P protein (glycine dehydrogenase): gcvP (NCTC12898_01151).
(2) [Protein]-S8-aminomethyldihydrolipoyllysine + Tetrahydrofolate <=> Dihydrolipoylprotein + 5,10-Methylenetetrahydrofolate + Ammonia (R04125, EC 2.1.2.10). Catalysed by glycine cleavage system T protein (aminomethyltransferase): gcvT (NCTC12898_01153).
(3) Dihydrolipoylprotein <=> Lipoylprotein. Dihydrolipoylprotein + NAD+ <=> Lipoylprotein + NADH + H+ (R03815, EC 1.8.1.4). Catalysed by dihydrolipoyl dehydrogenase: lpd, lpd3.
(4) From the substrate of step 2: Glycine + Tetrahydrofolate <=> Ammonia + 5,10-Methylenetetrahydrofolate. Glycine + Tetrahydrofolate + NAD+ <=> 5,10-Methylenetetrahydrofolate + Ammonia + CO2 + NADH + H+ (R01221, EC 1.4.1.27). Catalysed by glycine cleavage system P protein (glycine dehydrogenase): gcvP; dihydrolipoyl dehydrogenase: lpd, lpd3; glycine cleavage system T protein (aminomethyltransferase): gcvT; glycine cleavage system H protein: gcvH (NCTC12898_01152).

Fatty acid biosynthesis, initiation (module M00082, complete in this genome)
(1) Acetyl-CoA <=> Malonyl-CoA. ATP + Acetyl-CoA + HCO3- <=> ADP + Orthophosphate + Malonyl-CoA (R00742, EC 6.4.1.2). Catalysed by acetyl-CoA carboxylase, biotin carboxylase subunit: accC (NCTC12898_00672); acetyl-CoA carboxylase carboxyl transferase subunit alpha: accA (NCTC12898_01584); acetyl-CoA carboxylase carboxyl transferase subunit beta: accD (NCTC12898_01652); acetyl-CoA carboxylase biotin carboxyl carrier protein: accB (NCTC12898_00673).
(2) Malonyl-CoA <=> Malonyl-[acyl-carrier protein]. Malonyl-CoA + Acyl-carrier protein <=> CoA + Malonyl-[acyl-carrier protein] (R01626, EC 2.3.1.39). Catalysed by [acyl-carrier-protein] S-malonyltransferase: fabD (NCTC12898_00469).
(3) From the substrate of step 1: Acetyl-CoA <=> Acetyl-[acyl-carrier protein]. Reaction R01624. No gene is listed for this step.
(4) Acetyl-[acyl-carrier protein] + Malonyl-[acyl-carrier protein] <=> Acetoacetyl-[acp]. Reaction R04355 (fabB, fabF_1, fabF_2, fabF_3), as in step 1 of module M00083.
- Alternative to steps 3-4: Acetyl-CoA + Malonyl-[acyl-carrier protein] <=> Acetoacetyl-[acp]. Acetyl-CoA + Malonyl-[acyl-carrier protein] <=> Acetoacetyl-[acp] + CoA + CO2 (R10707, EC 2.3.1.180). Catalysed by 3-oxoacyl-[acyl-carrier-protein] synthase III: fabH (NCTC12898_00655).

Lipoic acid biosynthesis, plants and bacteria, octanoyl-ACP => dihydrolipoyl-E2/H (module M00881, complete in this genome)
(1) Octanoyl-[acp] <=> [Lipoyl-carrier protein E2]-N6-octanoyl-L-lysine. Octanoyl-[acp] + Lipoyl-carrier protein E2 <=> [Lipoyl-carrier protein E2]-N6-octanoyl-L-lysine + Acyl-carrier protein (R12427, EC 2.3.1.181). Catalysed by lipoyl(octanoyl) transferase: lipB (NCTC12898_00918).
(2) [Lipoyl-carrier protein E2]-N6-octanoyl-L-lysine <=> Enzyme N6-(dihydrolipoyl)lysine. [Lipoyl-carrier protein E2]-N6-octanoyl-L-lysine + [Fe-S] cluster scaffold protein carrying a [4Fe-4S]2+ cluster + 2 S-Adenosyl-L-methionine + 2 Reduced [2Fe-2S] ferredoxin + 8 H+ <=> Enzyme N6-(dihydrolipoyl)lysine + [Fe-S] cluster scaffold protein + 2 Hydrogen sulfide + 4 Fe2+ + 2 L-Methionine + 2 5'-Deoxyadenosine + 2 Oxidized [2Fe-2S] ferredoxin (R12423, EC 2.8.1.8). Catalysed by lipoyl synthase: lipA (NCTC12898_00515).
(3) From the substrate of step 1: Octanoyl-[acp] <=> [Glycine cleavage system H]-N6-octanoyl-L-lysine. Octanoyl-[acp] + Glycine cleavage system H <=> [Glycine cleavage system H]-N6-octanoyl-L-lysine + Acyl-carrier protein (R12428, EC 2.3.1.181). Catalysed by lipoyl(octanoyl) transferase: lipB.
(4) [Glycine cleavage system H]-N6-octanoyl-L-lysine <=> Dihydrolipoylprotein. [Glycine cleavage system H]-N6-octanoyl-L-lysine + [Fe-S] cluster scaffold protein carrying a [4Fe-4S]2+ cluster + 2 S-Adenosyl-L-methionine + 2 Reduced [2Fe-2S] ferredoxin + 8 H+ <=> Dihydrolipoylprotein + [Fe-S] cluster scaffold protein + 2 Hydrogen sulfide + 4 Fe2+ + 2 L-Methionine + 2 5'-Deoxyadenosine + 2 Oxidized [2Fe-2S] ferredoxin (R12424, EC 2.8.1.8). Catalysed by lipoyl synthase: lipA.

Proline biosynthesis, glutamate => proline (module M00015, complete in this genome)
(1) L-Glutamate <=> L-Glutamyl 5-phosphate. ATP + L-Glutamate <=> ADP + L-Glutamyl 5-phosphate (R00239, EC 2.7.2.11). Catalysed by glutamate 5-kinase: proB (NCTC12898_00047).
(2) L-Glutamyl 5-phosphate <=> L-Glutamate 5-semialdehyde. L-Glutamate 5-semialdehyde + Orthophosphate + NADP+ <=> L-Glutamyl 5-phosphate + NADPH + H+ (R03313, EC 1.2.1.41). Catalysed by glutamate-5-semialdehyde dehydrogenase: proA (NCTC12898_00048).
(3) L-Glutamate 5-semialdehyde <=> (S)-1-Pyrroline-5-carboxylate. L-Glutamate 5-semialdehyde <=> (S)-1-Pyrroline-5-carboxylate + H2O (R03314). Non-enzymatic.
(4) (S)-1-Pyrroline-5-carboxylate <=> L-Proline. L-Proline + NADP+ <=> (S)-1-Pyrroline-5-carboxylate + NADPH + H+ (R01251, EC 1.5.1.2). Catalysed by pyrroline-5-carboxylate reductase: proC (NCTC12898_01108).

Phosphatidylethanolamine (PE) biosynthesis, PA => PS => PE (module M00093, complete in this genome)
(1) Phosphatidate <=> CDP-diacylglycerol. CTP + Phosphatidate <=> Diphosphate + CDP-diacylglycerol (R01799, EC 2.7.7.41). Catalysed by phosphatidate cytidylyltransferase: cdsA (NCTC12898_00806).
(2) CDP-diacylglycerol <=> Phosphatidylserine. CDP-diacylglycerol + L-Serine <=> CMP + Phosphatidylserine (R01800, EC 2.7.8.8). Catalysed by CDP-diacylglycerol---serine O-phosphatidyltransferase: NCTC12898_00458.
(3) Phosphatidylserine <=> Phosphatidylethanolamine. Phosphatidylserine <=> Phosphatidylethanolamine + CO2 (R02055, EC 4.1.1.65). Catalysed by phosphatidylserine decarboxylase: NCTC12898_00457.

Glutathione biosynthesis, glutamate => glutathione (module M00118, complete in this genome)
(1) L-Glutamate <=> gamma-L-Glutamyl-L-cysteine. ATP + L-Glutamate + L-Cysteine <=> ADP + Orthophosphate + gamma-L-Glutamyl-L-cysteine (R00894, EC 6.3.2.2). Catalysed by glutamate---cysteine ligase: gshA (NCTC12898_00248).
(2) gamma-L-Glutamyl-L-cysteine <=> Glutathione. ATP + gamma-L-Glutamyl-L-cysteine + Glycine <=> ADP + Orthophosphate + Glutathione (R00497, EC 6.3.2.3). Catalysed by glutathione synthase: gshB (NCTC12898_00130).

CAM (Crassulacean acid metabolism), light (module M00169, complete in this genome)
(1) (S)-Malate <=> Pyruvate + CO2. (S)-Malate + NADP+ <=> Pyruvate + CO2 + NADPH + H+ (R00216, EC 1.1.1.40). Catalysed by malate dehydrogenase (oxaloacetate-decarboxylating)(NADP+): dme (NCTC12898_00638), tme (NCTC12898_01716).
(2) Pyruvate <=> Phosphoenolpyruvate. ATP + Pyruvate + Orthophosphate <=> AMP + Phosphoenolpyruvate + Diphosphate (R00206, EC 2.7.9.1). Catalysed by pyruvate, orthophosphate dikinase: ppdK (NCTC12898_00310).

Reductive pentose phosphate cycle (Calvin cycle) (module M00165, partly present)
(1) CO2 + D-Ribulose 1,5-bisphosphate <=> 3-Phospho-D-glycerate. Reaction R00024. No gene is listed for this step.
(2) 3-Phospho-D-glycerate <=> 3-Phospho-D-glyceroyl phosphate. Reaction R01512 (pgk), as in step 3 of module M00002.
(3) 3-Phospho-D-glyceroyl phosphate <=> D-Glyceraldehyde 3-phosphate. Reaction R01061 (gap), as in step 2 of module M00002.
(4) D-Glyceraldehyde 3-phosphate <=> Glycerone phosphate. Reaction R01015 (tpiA), as in step 1 of module M00002.
(5) D-Glyceraldehyde 3-phosphate + Glycerone phosphate <=> D-Fructose 1,6-bisphosphate. D-Fructose 1,6-bisphosphate <=> Glycerone phosphate + D-Glyceraldehyde 3-phosphate (R01068, EC 4.1.2.13). Catalysed by fructose-bisphosphate aldolase, class I: fda (NCTC12898_01442).
(6) D-Fructose 1,6-bisphosphate <=> D-Fructose 6-phosphate. D-Fructose 1,6-bisphosphate + H2O <=> D-Fructose 6-phosphate + Orthophosphate (R00762, EC 3.1.3.11). Catalysed by fructose-1,6-bisphosphatase II / sedoheptulose-1,7-bisphosphatase: glpX (NCTC12898_00584).
(7) D-Fructose 6-phosphate + D-Glyceraldehyde 3-phosphate <=> D-Erythrose 4-phosphate + D-Xylulose 5-phosphate. Reaction R01067 (tktA), as in step 1 of module M00007.
(8) D-Erythrose 4-phosphate + Glycerone phosphate <=> Sedoheptulose 1,7-bisphosphate. Sedoheptulose 1,7-bisphosphate <=> Glycerone phosphate + D-Erythrose 4-phosphate (R01829, EC 4.1.2.13). Catalysed by fructose-bisphosphate aldolase, class I: fda.
(9) From the product of step 7: D-Erythrose 4-phosphate + D-Fructose 6-phosphate <=> Sedoheptulose 7-phosphate + D-Glyceraldehyde 3-phosphate. Reaction R08575 (tal), as in step 2 of module M00007.
(10) From the product of step 8: Sedoheptulose 1,7-bisphosphate <=> Sedoheptulose 7-phosphate. Sedoheptulose 1,7-bisphosphate + H2O <=> Sedoheptulose 7-phosphate + Orthophosphate (R01845, EC 3.1.3.11, 3.1.3.37). Catalysed by fructose-1,6-bisphosphatase II / sedoheptulose-1,7-bisphosphatase: glpX.
(11) Sedoheptulose 7-phosphate + D-Glyceraldehyde 3-phosphate <=> D-Ribose 5-phosphate + D-Xylulose 5-phosphate. Reaction R01641 (tktA), as in step 3 of module M00007.
(12) D-Ribose 5-phosphate <=> D-Ribulose 5-phosphate. Reaction R01056 (rpiA), as in step 5 of module M00007.
(13) From the product of step 11: D-Xylulose 5-phosphate <=> D-Ribulose 5-phosphate. Reaction R01529 (rpe), as in step 4 of module M00007.
(14) D-Ribulose 5-phosphate <=> D-Ribulose 1,5-bisphosphate. Reaction R01523. No gene is listed for this step.

Valine/isoleucine biosynthesis, pyruvate => valine / 2-oxobutanoate => isoleucine (module M00019, partly present)
(1) Pyruvate <=> (S)-2-Acetolactate. (S)-2-Acetolactate + CO2 <=> 2 Pyruvate (R00226, EC 2.2.1.6). Catalysed by acetolactate synthase I/II/III large subunit: ilvI (NCTC12898_01000).
(2) (S)-2-Acetolactate <=> 3-Hydroxy-3-methyl-2-oxobutanoic acid (R05071, EC 1.1.1.86). Catalysed by ketol-acid reductoisomerase: ilvC (NCTC12898_00994).
(3) 3-Hydroxy-3-methyl-2-oxobutanoic acid => (R)-2,3-Dihydroxy-3-methylbutanoate. (R)-2,3-Dihydroxy-3-methylbutanoate + NADP+ <=> 3-Hydroxy-3-methyl-2-oxobutanoic acid + NADPH + H+ (R04440, EC 1.1.1.86). Catalysed by ketol-acid reductoisomerase: ilvC.
- Alternative to steps 2-3: (S)-2-Acetolactate => (R)-2,3-Dihydroxy-3-methylbutanoate. (R)-2,3-Dihydroxy-3-methylbutanoate + NADP+ <=> (S)-2-Acetolactate + NADPH + H+ (R04439, EC 1.1.1.86). Catalysed by ketol-acid reductoisomerase: ilvC.
(4) (R)-2,3-Dihydroxy-3-methylbutanoate <=> 3-Methyl-2-oxobutanoic acid. (R)-2,3-Dihydroxy-3-methylbutanoate <=> 3-Methyl-2-oxobutanoic acid + H2O (R04441, EC 4.2.1.9). Catalysed by dihydroxy-acid dehydratase: ilvD_2 (NCTC12898_01714).
(5) 3-Methyl-2-oxobutanoic acid <=> L-Valine. L-Valine + 2-Oxoglutarate <=> 3-Methyl-2-oxobutanoic acid + L-Glutamate (R01214, EC 2.6.1.42). Catalysed by branched-chain amino acid aminotransferase: ilvE (NCTC12898_00585).
(6) New starting compound: 2-Oxobutanoate <=> (S)-2-Aceto-2-hydroxybutanoate. Pyruvate + 2-Oxobutanoate <=> (S)-2-Aceto-2-hydroxybutanoate + CO2 (R08648, EC 2.2.1.6). Catalysed by acetolactate synthase I/II/III large subunit: ilvI.
(7) (S)-2-Aceto-2-hydroxybutanoate <=> (R)-3-Hydroxy-3-methyl-2-oxopentanoate (R05069, EC 1.1.1.86). Catalysed by ketol-acid reductoisomerase: ilvC.
(8) (R)-3-Hydroxy-3-methyl-2-oxopentanoate => (R)-2,3-Dihydroxy-3-methylpentanoate. (R)-2,3-Dihydroxy-3-methylpentanoate + NADP+ <=> (R)-3-Hydroxy-3-methyl-2-oxopentanoate + NADPH + H+ (R05068, EC 1.1.1.86). Catalysed by ketol-acid reductoisomerase: ilvC.
(9) (R)-2,3-Dihydroxy-3-methylpentanoate <=> (S)-3-Methyl-2-oxopentanoic acid. (R)-2,3-Dihydroxy-3-methylpentanoate <=> (S)-3-Methyl-2-oxopentanoic acid + H2O (R05070, EC 4.2.1.9). Catalysed by dihydroxy-acid dehydratase: ilvD_2.
(10) (S)-3-Methyl-2-oxopentanoic acid <=> L-Isoleucine. L-Isoleucine + 2-Oxoglutarate <=> (S)-3-Methyl-2-oxopentanoic acid + L-Glutamate (R02199, EC 2.6.1.42). Catalysed by branched-chain amino acid aminotransferase: ilvE.

Pentose phosphate pathway (Pentose phosphate cycle) (module M00004, partly present)
(1) beta-D-Glucose 6-phosphate <=> D-Glucono-1,5-lactone 6-phosphate. Reaction R02736 (zwf), as in step 1 of module M00008. Alternatively: beta-D-Glucose 6-phosphate + NAD+ <=> D-Glucono-1,5-lactone 6-phosphate + NADH + H+ (R10907, EC 1.1.1.363). Catalysed by glucose-6-phosphate 1-dehydrogenase: zwf.
(2) D-Glucono-1,5-lactone 6-phosphate <=> 6-Phospho-D-gluconate. Reaction R02035 (pgl), as in step 2 of module M00008.
(3) 6-Phospho-D-gluconate <=> D-Ribulose 5-phosphate. Reaction R01528 or R10221. No gene is listed for this step.
(4) D-Ribulose 5-phosphate <=> D-Xylulose 5-phosphate. Reaction R01529 (rpe), as in step 4 of module M00007.
(5) From the product of step 3: D-Ribulose 5-phosphate <=> D-Ribose 5-phosphate. Reaction R01056 (rpiA), as in step 5 of module M00007.
(6) D-Ribose 5-phosphate + D-Xylulose 5-phosphate <=> Sedoheptulose 7-phosphate + D-Glyceraldehyde 3-phosphate. Reaction R01641 (tktA), as in step 3 of module M00007.
(7) Sedoheptulose 7-phosphate + D-Glyceraldehyde 3-phosphate <=> D-Erythrose 4-phosphate + D-Fructose 6-phosphate. Reaction R08575 (tal), as in step 2 of module M00007.
(8) D-Erythrose 4-phosphate + D-Xylulose 5-phosphate <=> D-Fructose 6-phosphate + D-Glyceraldehyde 3-phosphate. Reaction R01067 (tktA), as in step 1 of module M00007.
(9) D-Fructose 6-phosphate <=> alpha-D-Glucose 6-phosphate. alpha-D-Glucose 6-phosphate <=> D-Fructose 6-phosphate (R13199, EC 5.3.1.9). Catalysed by glucose-6-phosphate isomerase: pgi (NCTC12898_00021).
(10) alpha-D-Glucose 6-phosphate <=> beta-D-Glucose 6-phosphate (R02739, EC 5.3.1.9). Catalysed by glucose-6-phosphate isomerase: pgi.

KDO2-lipid A biosynthesis, Raetz pathway, LpxL-LpxM type (module M00060, partly present)
(1) UDP-N-acetyl-alpha-D-glucosamine <=> UDP-3-O-(3-hydroxytetradecanoyl)-N-acetylglucosamine. (3R)-3-Hydroxytetradecanoyl-[acyl-carrier protein] + UDP-N-acetyl-alpha-D-glucosamine <=> Acyl-carrier protein + UDP-3-O-(3-hydroxytetradecanoyl)-N-acetylglucosamine (R04567, EC 2.3.1.129). Catalysed by UDP-N-acetylglucosamine acyltransferase: lpxA (NCTC12898_00801).
(2) UDP-3-O-(3-hydroxytetradecanoyl)-N-acetylglucosamine <=> UDP-3-O-(3-hydroxytetradecanoyl)-D-glucosamine. UDP-3-O-(3-hydroxytetradecanoyl)-N-acetylglucosamine + H2O <=> UDP-3-O-(3-hydroxytetradecanoyl)-D-glucosamine + Acetate (R04587, EC 3.5.1.108). Catalysed by UDP-3-O-[3-hydroxymyristoyl] N-acetylglucosamine deacetylase: lpxC (NCTC12898_01023).
(3) UDP-3-O-(3-hydroxytetradecanoyl)-D-glucosamine <=> UDP-2,3-bis(3-hydroxytetradecanoyl)glucosamine. UDP-3-O-(3-hydroxytetradecanoyl)-D-glucosamine + (3R)-3-Hydroxytetradecanoyl-[acyl-carrier protein] <=> UDP-2,3-bis(3-hydroxytetradecanoyl)glucosamine + Acyl-carrier protein (R04550, EC 2.3.1.191). Catalysed by UDP-3-O-[3-hydroxymyristoyl] glucosamine N-acyltransferase: lpxD (NCTC12898_00803).
(4) UDP-2,3-bis(3-hydroxytetradecanoyl)glucosamine <=> Lipid X. UDP-2,3-bis(3-hydroxytetradecanoyl)glucosamine + H2O <=> UMP + Lipid X (R04549, EC 3.6.1.54). Catalysed by UDP-2,3-diacylglucosamine hydrolase: NCTC12898_00800.
(5) UDP-2,3-bis(3-hydroxytetradecanoyl)glucosamine + Lipid X <=> Lipid A disaccharide. UDP-2,3-bis(3-hydroxytetradecanoyl)glucosamine + Lipid X <=> UDP + Lipid A disaccharide (R04606, EC 2.4.1.182). Catalysed by lipid-A-disaccharide synthase: lpxB (NCTC12898_00799).
(6) Lipid A disaccharide <=> 2,3,2'3'-Tetrakis(3-hydroxytetradecanoyl)-D-glucosaminyl-1,6-beta-D-glucosamine 1,4'-bisphosphate. ATP + Lipid A disaccharide <=> ADP + 2,3,2'3'-Tetrakis(3-hydroxytetradecanoyl)-D-glucosaminyl-1,6-beta-D-glucosamine 1,4'-bisphosphate (R04657, EC 2.7.1.130). Catalysed by tetraacyldisaccharide 4'-kinase: lpxK (NCTC12898_00157).
(7) 2,3,2'3'-Tetrakis(3-hydroxytetradecanoyl)-D-glucosaminyl-1,6-beta-D-glucosamine 1,4'-bisphosphate <=> 3-Deoxy-D-manno-octulosonyl-lipid IV(A). 2,3,2'3'-Tetrakis(3-hydroxytetradecanoyl)-D-glucosaminyl-1,6-beta-D-glucosamine 1,4'-bisphosphate + CMP-3-deoxy-D-manno-octulosonate <=> 3-Deoxy-D-manno-octulosonyl-lipid IV(A) + CMP (R04658, EC 2.4.99.12). Catalysed by 3-deoxy-D-manno-octulosonic-acid transferase: waaA (NCTC12898_00156).
(8) 3-Deoxy-D-manno-octulosonyl-lipid IV(A) <=> KDO2-lipid IVA. 3-Deoxy-D-manno-octulosonyl-lipid IV(A) + CMP-3-deoxy-D-manno-octulosonate <=> KDO2-lipid IVA + CMP (R05074, EC 2.4.99.13). Catalysed by 3-deoxy-D-manno-octulosonic-acid transferase: waaA.
(9) KDO2-lipid IVA <=> Lauroyl-KDO2-lipid IV(A). Dodecanoyl-[acyl-carrier protein] + KDO2-lipid IVA <=> Lauroyl-KDO2-lipid IV(A) + Acyl-carrier protein (R05146, EC 2.3.1.241). Catalysed by Kdo2-lipid IVA lauroyltransferase/acyltransferase: htrB (NCTC12898_00633).
(10) Lauroyl-KDO2-lipid IV(A) <=> KDO2-lipid A. Reaction R05075. No gene is listed for this step.

Riboflavin biosynthesis, plants and bacteria, GTP => riboflavin/FMN/FAD (module M00125, partly present)
(1) GTP <=> 2,5-Diamino-6-(5-phospho-D-ribosylamino)pyrimidin-4(3H)-one. GTP + 4 H2O <=> Formate + 2,5-Diamino-6-(5-phospho-D-ribosylamino)pyrimidin-4(3H)-one + 2 Orthophosphate (R00425, EC 3.5.4.25). Catalysed by 3,4-dihydroxy 2-butanone 4-phosphate synthase / GTP cyclohydrolase II: ribBA (NCTC12898_00285).
(2) 2,5-Diamino-6-(5-phospho-D-ribosylamino)pyrimidin-4(3H)-one <=> 5-Amino-6-(5'-phosphoribosylamino)uracil. 2,5-Diamino-6-(5-phospho-D-ribosylamino)pyrimidin-4(3H)-one + H2O <=> 5-Amino-6-(5'-phosphoribosylamino)uracil + Ammonia (R03459, EC 3.5.4.26). Catalysed by diaminohydroxyphosphoribosylaminopyrimidine deaminase / 5-amino-6-(5-phosphoribosylamino)uracil reductase: ribD (NCTC12898_00648).
(3) 5-Amino-6-(5'-phosphoribosylamino)uracil <=> 5-Amino-6-(5'-phospho-D-ribitylamino)uracil. 5-Amino-6-(5'-phospho-D-ribitylamino)uracil + NADP+ <=> 5-Amino-6-(5'-phosphoribosylamino)uracil + NADPH + H+ (R03458, EC 1.1.1.193). Catalysed by diaminohydroxyphosphoribosylaminopyrimidine deaminase / 5-amino-6-(5-phosphoribosylamino)uracil reductase: ribD.
(4) 5-Amino-6-(5'-phospho-D-ribitylamino)uracil <=> 5-Amino-6-(1-D-ribitylamino)uracil. Reaction R07280. No gene is listed for this step.
(5) New starting compound: D-Ribulose 5-phosphate <=> L-3,4-Dihydroxybutan-2-one 4-phosphate. D-Ribulose 5-phosphate <=> L-3,4-Dihydroxybutan-2-one 4-phosphate + Formate (R07281, EC 4.1.99.12). Catalysed by 3,4-dihydroxy 2-butanone 4-phosphate synthase / GTP cyclohydrolase II: ribBA.
(6) 5-Amino-6-(1-D-ribitylamino)uracil + L-3,4-Dihydroxybutan-2-one 4-phosphate <=> 6,7-Dimethyl-8-(D-ribityl)lumazine. 5-Amino-6-(1-D-ribitylamino)uracil + L-3,4-Dihydroxybutan-2-one 4-phosphate <=> 6,7-Dimethyl-8-(D-ribityl)lumazine + 2 H2O + Orthophosphate (R04457, EC 2.5.1.78). Catalysed by 6,7-dimethyl-8-ribityllumazine synthase: ribH1 (NCTC12898_00650).
(7) 6,7-Dimethyl-8-(D-ribityl)lumazine <=> Riboflavin. 2 6,7-Dimethyl-8-(D-ribityl)lumazine <=> Riboflavin + 5-Amino-6-(1-D-ribitylamino)uracil (R00066, EC 2.5.1.9). Catalysed by riboflavin synthase: ribE (NCTC12898_00649).
(8) Riboflavin <=> FMN. ATP + Riboflavin <=> ADP + FMN (R00549, EC 2.7.1.26). Catalysed by riboflavin kinase / FMN adenylyltransferase: ribF (NCTC12898_01201).
(9) FMN <=> FAD. ATP + FMN <=> Diphosphate + FAD (R00161, EC 2.7.7.2). Catalysed by riboflavin kinase / FMN adenylyltransferase: ribF.

Pimeloyl-ACP biosynthesis, BioC-BioH pathway, malonyl-ACP => pimeloyl-ACP (module M00572, partly present)
(1) Malonyl-[acyl-carrier protein] <=> Malonyl-[acp] methyl ester. Reaction R09543. No gene is listed for this step.
(2) Malonyl-[acp] methyl ester <=> 3-Ketoglutaryl-[acp] methyl ester. Malonyl-[acp] methyl ester + Malonyl-[acyl-carrier protein] <=> 3-Ketoglutaryl-[acp] methyl ester + CO2 + Acyl-carrier protein (R10115, EC 2.3.1.179, 2.3.1.41). Catalysed by 3-oxoacyl-[acyl-carrier-protein] synthase I: fabB; 3-oxoacyl-[acyl-carrier-protein] synthase II: fabF_1, fabF_2, fabF_3.
(3) 3-Ketoglutaryl-[acp] methyl ester <=> 3-Hydroxyglutaryl-[acp] methyl ester. 3-Ketoglutaryl-[acp] methyl ester + NADPH + H+ <=> 3-Hydroxyglutaryl-[acp] methyl ester + NADP+ (R10116, EC 1.1.1.100). Catalysed by 3-oxoacyl-[acyl-carrier protein] reductase: fabG.
(4) 3-Hydroxyglutaryl-[acp] methyl ester <=> Enoylglutaryl-[acp] methyl ester. 3-Hydroxyglutaryl-[acp] methyl ester <=> Enoylglutaryl-[acp] methyl ester + H2O (R10117, EC 4.2.1.59). Catalysed by 3-hydroxyacyl-[acyl-carrier-protein] dehydratase: fabZ.
(5) Enoylglutaryl-[acp] methyl ester <=> Glutaryl-[acp] methyl ester. Enoylglutaryl-[acp] methyl ester + NADPH + H+ <=> Glutaryl-[acp] methyl ester + NADP+ (R10118, EC 1.3.1.10). Catalysed by enoyl-[acyl-carrier protein] reductase I: fabI_1, fabI_2.
(6) Glutaryl-[acp] methyl ester <=> 3-Ketopimeloyl-[acp] methyl ester. Glutaryl-[acp] methyl ester + Malonyl-[acyl-carrier protein] <=> 3-Ketopimeloyl-[acp] methyl ester + CO2 + Acyl-carrier protein (R10119, EC 2.3.1.179, 2.3.1.41). Catalysed by 3-oxoacyl-[acyl-carrier-protein] synthase I: fabB; 3-oxoacyl-[acyl-carrier-protein] synthase II: fabF_1, fabF_2, fabF_3.
(7) 3-Ketopimeloyl-[acp] methyl ester <=> 3-Hydroxypimeloyl-[acp] methyl ester. 3-Ketopimeloyl-[acp] methyl ester + NADPH + H+ <=> 3-Hydroxypimeloyl-[acp] methyl ester + NADP+ (R10120, EC 1.1.1.100). Catalysed by 3-oxoacyl-[acyl-carrier protein] reductase: fabG.
(8) 3-Hydroxypimeloyl-[acp] methyl ester <=> Enoylpimeloyl-[acp] methyl ester. 3-Hydroxypimeloyl-[acp] methyl ester <=> Enoylpimeloyl-[acp] methyl ester + H2O (R10121, EC 4.2.1.59). Catalysed by 3-hydroxyacyl-[acyl-carrier-protein] dehydratase: fabZ.
(9) Enoylpimeloyl-[acp] methyl ester <=> Pimeloyl-[acyl-carrier protein] methyl ester. Enoylpimeloyl-[acp] methyl ester + NADPH + H+ <=> Pimeloyl-[acyl-carrier protein] methyl ester + NADP+ (R10122, EC 1.3.1.10). Catalysed by enoyl-[acyl-carrier protein] reductase I: fabI_1, fabI_2.
(10) Pimeloyl-[acyl-carrier protein] methyl ester <=> Pimeloyl-[acyl-carrier protein]. Reaction R09725. No gene is listed for this step.

Tetrahydrofolate biosynthesis, GTP => THF (module M00126, partly present)
(1) GTP <=> Formamidopyrimidine nucleoside triphosphate. GTP + H2O <=> Formamidopyrimidine nucleoside triphosphate (R00428, EC 3.5.4.16). Catalysed by GTP cyclohydrolase IA: folE (NCTC12898_00661).
(2) Formamidopyrimidine nucleoside triphosphate <=> 2,5-Diaminopyrimidine nucleoside triphosphate. Formamidopyrimidine nucleoside triphosphate + H2O <=> 2,5-Diaminopyrimidine nucleoside triphosphate + Formate (R05046, EC 3.5.4.16). Catalysed by GTP cyclohydrolase IA: folE.
(3) 2,5-Diaminopyrimidine nucleoside triphosphate <=> 2,5-Diamino-6-(5'-triphosphoryl-3',4'-trihydroxy-2'-oxopentyl)-amino-4-oxopyrimidine (R05048, EC 3.5.4.16). Catalysed by GTP cyclohydrolase IA: folE.
(4) 2,5-Diamino-6-(5'-triphosphoryl-3',4'-trihydroxy-2'-oxopentyl)-amino-4-oxopyrimidine <=> 7,8-Dihydroneopterin 3'-triphosphate. 7,8-Dihydroneopterin 3'-triphosphate + H2O <=> 2,5-Diamino-6-(5'-triphosphoryl-3',4'-trihydroxy-2'-oxopentyl)-amino-4-oxopyrimidine (R04639, EC 3.5.4.16). Catalysed by GTP cyclohydrolase IA: folE.
(5) 7,8-Dihydroneopterin 3'-triphosphate <=> Dihydroneopterin phosphate. Reaction R04638. No gene is listed for this step.
(6) Dihydroneopterin phosphate <=> 7,8-Dihydroneopterin. Reaction R04621. No gene is listed for this step.
(7) 7,8-Dihydroneopterin <=> 6-(Hydroxymethyl)-7,8-dihydropterin. Reaction R03504. No gene is listed for this step.
(8) 6-(Hydroxymethyl)-7,8-dihydropterin <=> 6-Hydroxymethyl-7,8-dihydropterin diphosphate. Reaction R03503. No gene is listed for this step.
(9) From the product of step 7: 6-(Hydroxymethyl)-7,8-dihydropterin <=> Dihydropteroate. Reaction R03066. No gene is listed for this step.
(10) From the product of step 8: 6-Hydroxymethyl-7,8-dihydropterin diphosphate <=> Dihydropteroate. Reaction R03067. No gene is listed for this step.
(11) Dihydropteroate <=> Dihydrofolate. ATP + Dihydropteroate + L-Glutamate <=> ADP + Orthophosphate + Dihydrofolate (R02237, EC 6.3.2.12, 6.3.2.17). Catalysed by dihydrofolate synthase / folylpolyglutamate synthase: fgs (NCTC12898_01651).
(12) Dihydrofolate <=> Tetrahydrofolate. Tetrahydrofolate + NAD+ <=> Dihydrofolate + NADH + H+ (R00936, EC 1.5.1.3). Catalysed by dihydrofolate reductase: dhfrIII (NCTC12898_01005). Alternatively: Tetrahydrofolate + NADP+ <=> Dihydrofolate + NADPH + H+ (R00939, EC 1.5.1.3). Catalysed by dihydrofolate reductase: dhfrIII.

C5 isoprenoid biosynthesis, non-mevalonate pathway (module M00096, partly present)
(1) D-Glyceraldehyde 3-phosphate + Pyruvate <=> 1-Deoxy-D-xylulose 5-phosphate. Pyruvate + D-Glyceraldehyde 3-phosphate <=> 1-Deoxy-D-xylulose 5-phosphate + CO2 (R05636, EC 2.2.1.7). Catalysed by 1-deoxy-D-xylulose-5-phosphate synthase: dxs (NCTC12898_00287).
(2) 1-Deoxy-D-xylulose 5-phosphate <=> 2-C-Methyl-D-erythritol 4-phosphate. Reaction R05688. No gene is listed for this step.
(3) 2-C-Methyl-D-erythritol 4-phosphate <=> 4-(Cytidine 5'-diphospho)-2-C-methyl-D-erythritol. 2-C-Methyl-D-erythritol 4-phosphate + CTP <=> 4-(Cytidine 5'-diphospho)-2-C-methyl-D-erythritol + Diphosphate (R05633, EC 2.7.7.60). Catalysed by 2-C-methyl-D-erythritol 4-phosphate cytidylyltransferase / 2-C-methyl-D-erythritol 2,4-cyclodiphosphate synthase: ispDF (NCTC12898_00518).
(4) 4-(Cytidine 5'-diphospho)-2-C-methyl-D-erythritol <=> 2-Phospho-4-(cytidine 5'-diphospho)-2-C-methyl-D-erythritol. 4-(Cytidine 5'-diphospho)-2-C-methyl-D-erythritol + ATP <=> 2-Phospho-4-(cytidine 5'-diphospho)-2-C-methyl-D-erythritol + ADP (R05634, EC 2.7.1.148). Catalysed by 4-diphosphocytidyl-2-C-methyl-D-erythritol kinase: ispE (NCTC12898_00274).
(5) 2-Phospho-4-(cytidine 5'-diphospho)-2-C-methyl-D-erythritol <=> 2-C-Methyl-D-erythritol 2,4-cyclodiphosphate. 2-Phospho-4-(cytidine 5'-diphospho)-2-C-methyl-D-erythritol <=> 2-C-Methyl-D-erythritol 2,4-cyclodiphosphate + CMP (R05637, EC 4.6.1.12). Catalysed by 2-C-methyl-D-erythritol 4-phosphate cytidylyltransferase / 2-C-methyl-D-erythritol 2,4-cyclodiphosphate synthase: ispDF.
